One subsystem of AGORA2 Escherichia coli KTE212, a genome-scale metabolic model of Escherichia coli KTE212, version 2.01: 27 reactions and 36 genes.

- 5-Dehydro-D-gluconate + H+ + NADPH <-> D-gluconate + NADP+ in the cytosol. 5-dehydro-D-gluconate reductase (EC 1.1.1.69), no gene assigned. MetaNetX MNXR7181.
- ATP + D-gluconate -> 6-Phospho-D-gluconate + ADP + H+ in the cytosol. gluconokinase (EC 2.7.1.12), encoded by (WP_000108330.1 or A15Y_RS04365) or (WP_000108330.1 or A15Y_RS04365). Rhea 19436; KEGG R01737; MetaNetX MNXR100390.
- 6-Phospho-D-gluconate -> 2-Dehydro-3-deoxy-D-gluconate 6-phosphate + H2O in the cytosol. 6-phosphogluconate dehydratase (EC 4.2.1.12), encoded by 1181758.3.2100_2.peg. MetaNetX MNXR1874.
- 2-Dehydro-3-deoxy-D-gluconate 6-phosphate -> Glyceraldehyde 3-phosphate + Pyruvate in the cytosol. 2-dehydro-3-deoxy-phosphogluconate aldolase (EC 4.1.2.14), no gene assigned.
- 2-deoxy-D-ribose 5-phosphate(2-) <-> Acetaldehyde + Glyceraldehyde 3-phosphate in the cytosol. 2-Deoxy-D-ribose-5-phosphate acetaldehyde-lyase (EC 4.1.2.4), encoded by A15Y_RS21790. MetaNetX MNXR50871.
- Glyceraldehyde 3-phosphate + Sedoheptulose 7-phosphate <-> D-Erythrose 4-phosphate + D-Fructose 6-phosphate in the cytosol. Transaldolase (EC 2.2.1.2), encoded by 1181758.3.122_41.peg or 1181758.3.2758_41.peg. KEGG R01827; MetaNetX MNXR104715.
- Sedoheptulose 1,7-bisphosphate <-> Dihydroxyacetone phosphate + D-Erythrose 4-phosphate in the cytosol. Sedoheptulose 1,7-bisphosphate D-glyceraldehyde-3-phosphate-lyase (EC 4.1.2.13), encoded by A15Y_RS06895 or A15Y_RS10780 or WP_000440775.1. MetaNetX MNXR2186.
- D-Erythrose 4-phosphate + D-xylulose 5-phosphate(2-) <-> D-Fructose 6-phosphate + Glyceraldehyde 3-phosphate in the cytosol. Transketolase (EC 2.2.1.1), encoded by 1181758.3.2759_42.peg or 1181758.3.3229_42.peg. KEGG R01830; MetaNetX MNXR104869.
- H+ + Thiamine diphosphate + D-xylulose 5-phosphate(2-) <-> alpha,beta-Dihydroxyethyl-ThDP + Glyceraldehyde 3-phosphate in the cytosol. D-xylulose-5-phosphate:thiamin diphosphate glycolaldehydetransferase, encoded by WP_000006806.1.
- alpha-D-Ribose 5-phosphate + D-xylulose 5-phosphate(2-) <-> Glyceraldehyde 3-phosphate + Sedoheptulose 7-phosphate in the cytosol. Transketolase (EC 2.2.1.1), encoded by 1181758.3.2759_42.peg or 1181758.3.3229_42.peg. MetaNetX MNXR104868.
- ATP + Sedoheptulose 7-phosphate -> ADP + H+ + Sedoheptulose 1,7-bisphosphate in the cytosol. ATPSedoheptulose 7-phosphate 1-phosphotransferase (EC 2.7.1.11), encoded by A15Y_RS01815. MetaNetX MNXR4174.
- 6-Phospho-D-gluconate + NADP+ -> CO2 + NADPH + D-ribulose 5-phosphate(2-) in the cytosol. Phosphogluconate Dehydrogenase (EC 1.1.1.351, 1.1.1.44), encoded by 1181758.3.2345_18.peg. Rhea 10119; KEGG R01528; MetaNetX MNXR100389.
- D-ribulose 5-phosphate(2-) <-> D-xylulose 5-phosphate(2-) in the cytosol. Ribulose 5-Phosphate 3-Epimerase (EC 5.1.3.1), encoded by A15Y_RS04610 or WP_000816280.1. KEGG R01529; MetaNetX MNXR104083.
- alpha-D-Ribose 5-phosphate <-> D-ribulose 5-phosphate(2-) in the cytosol. Ribose-5-Phosphate Isomerase (EC 5.3.1.6), no gene assigned. MetaNetX MNXR104084.
- ATP + 2-deoxy-D-ribose -> 2-deoxy-D-ribose 5-phosphate(2-) + ADP + H+ in the cytosol. Deoxyribokinase (EC 2.7.1.15), encoded by A15Y_RS02805 or WP_000621656.1 or WP_001300603.1. Rhea 30874; KEGG R02750; MetaNetX MNXR97781.
- 2-Deoxy-D-ribose 1-phosphate <-> 2-deoxy-D-ribose 5-phosphate(2-) in the cytosol. 2-Deoxy-D-Ribose 1-Phosphate 1, 5-Phosphomutase Ec:5.4.2.7, encoded by (WP_000816480.1 or WP_000090611.1 or A15Y_RS21780) or A15Y_RS00655. MetaNetX MNXR4396.
- D-Glucose 6-phosphate + NADP+ -> 6-phospho-D-glucono-1,5-lactone + H+ + NADPH in the cytosol. glucose 6-phosphate dehydrogenase, encoded by WP_000301727.1 or A15Y_RS12225.
- 6-phospho-D-glucono-1,5-lactone + H2O -> 6-Phospho-D-gluconate + H+ in the cytosol. 6-Phosphogluconolactonase (EC 3.1.1.31), encoded by 1181758.3.936_32.peg. Rhea 12559; KEGG R02035; MetaNetX MNXR102539.
- D-glucose [periplasm] + H2O [periplasm] + Ubiquinone-8 [cytosol] -> D-gluconate [periplasm] + H+ [periplasm] + Ubiquinol-8 [cytosol]. Glucose dehydrogenase (ubiquinone-8 as acceptor), periplasmatic, no gene assigned.
- Sedoheptulose + ATP <-> Sedoheptulose 1-phosphate + ADP + H+ in the cytosol. ATP:Sedoheptulose 1-Phosphotransferase (EC 2.7.1.3), encoded by A15Y_RS01545. KEGG R03819.
- 5-Dehydro-D-gluconate + H+ + NADH <-> L-Idonate + NAD+ in the cytosol. L-idonate 5-dehydrogenase (EC 1.1.1.264), no gene assigned. MetaNetX MNXR21918.
- alpha-D-Ribose 1-phosphate <-> alpha-D-Ribose 5-phosphate in the cytosol. Phosphopentomutase (EC 5.4.2.-, 5.4.2.2, 5.4.2.7), encoded by (A15Y_RS21780 or WP_000090611.1 or WP_000816480.1) or (A15Y_RS14970 or WP_000775794.1) or A15Y_RS00655. MetaNetX MNXR103115.
- ATP + alpha-D-Ribose 5-phosphate <-> AMP + H+ + 5-Phospho-alpha-D-ribose 1-diphosphate in the cytosol. Phosphoribosylpyrophosphate Synthetase (EC 2.7.6.1), encoded by A15Y_RS15520 or WP_001298109.1. MetaNetX MNXR103215.
- ATP + D-ribose -> ADP + H+ + alpha-D-Ribose 5-phosphate in the cytosol. Ribokinase (EC 2.7.1.15), encoded by WP_000621656.1 or A15Y_RS02805 or WP_001300603.1. MetaNetX MNXR103431.
- ATP + D-ribulose -> ADP + H+ + D-ribulose 5-phosphate(2-) in the cytosol. D-Ribulokinase (EC 2.7.1.47), encoded by (A15Y_RS21390 or WP_000951769.1) or (WP_001195566.1 or A15Y_RS10745).
- ATP + L-Ribulose -> ADP + H+ + L-Ribulose 5-phosphate in the cytosol. L-ribulokinase (L-ribulose) (EC 2.7.1.16), encoded by WP_000951769.1 or A15Y_RS21390. MetaNetX MNXR5448.
- ATP + D-xylulose -> ADP + H+ + D-xylulose 5-phosphate(2-) in the cytosol. Xylulokinase (EC 2.7.1.17), encoded by A15Y_RS03740. KEGG R01639; MetaNetX MNXR105255.

Genes: A15Y_RS02805, WP_000621656.1, WP_001300603.1, A15Y_RS21790, 1181758.3.2100_2.peg, A15Y_RS06895, A15Y_RS10780, WP_000440775.1, WP_000301727.1, A15Y_RS12225, 1181758.3.2345_18.peg, WP_000108330.1, A15Y_RS04365, A15Y_RS01545, A15Y_RS01815, 1181758.3.936_32.peg, A15Y_RS21780, WP_000090611.1, WP_000816480.1, A15Y_RS14970, WP_000775794.1, A15Y_RS00655, A15Y_RS15520, WP_001298109.1, A15Y_RS21390, WP_000951769.1, WP_001195566.1, A15Y_RS10745, A15Y_RS04610, WP_000816280.1, 1181758.3.122_41.peg, 1181758.3.2758_41.peg, WP_000006806.1, 1181758.3.2759_42.peg, 1181758.3.3229_42.peg, A15Y_RS03740

Subsystem: Pentose phosphate pathway